One subsystem of EMBL GEMs Anaerosporobacter mobilis DSM 15930, a genome-scale metabolic model of Anaerosporobacter mobilis DSM 15930: 23 reactions and 7 genes.
The model file names no subsystems; reactions are grouped by the subsystem or pathway that their identifiers have in BiGG, VMH, KEGG or MetaCyc, so a group may be only a fragment of its pathway.

1. 3-cis-2-trans-enoyl-CoA isomerase, EC 5.3.3.8
   Tetradecenoyl-CoA (n-C14:1CoA) ⇌ Trans-Tetradec-2-enoyl-CoA  (cytosol)
   Genes: WP_073289924.1

2. 3-cis-2-trans-enoyl-CoA isomerase, EC 5.3.3.8
   Hexadecenoyl-CoA (n-C16:1CoA) ⇌ Trans-Hexadec-2-enoyl-CoA  (cytosol)
   Genes: WP_073289924.1

3. 3-cis-2-trans-enoyl-CoA isomerase, EC 5.3.3.8
   Octadecenoyl-CoA (n-C18:1CoA) ⇌ Trans-Octadec-2-enoyl-CoA  (cytosol)
   Genes: WP_073289924.1

4. 3-hydroxyacyl-CoA dehydratase (3-hydroxyoctadecanoyl-CoA), EC 4.2.1.134
   (S)-3-Hydroxyoctadecanoyl-CoA ⇌ H2O + Trans-Octadec-2-enoyl-CoA  (cytosol)

5. 3-hydroxyacyl-CoA dehydrogenase (3-oxooctadecanoyl-CoA), EC 1.1.1.35
   (S)-3-Hydroxyoctadecanoyl-CoA + Nicotinamide adenine dinucleotide → 3-Oxooctadecanoyl-CoA + H+ + Nicotinamide adenine dinucleotide - reduced  (cytosol)
   Genes: WP_073289924.1

6. Acetyl-CoA acyltransferase (hexadecanoyl-CoA), (r)
   3-Oxooctadecanoyl-CoA + Coenzyme A ⇌ Acetyl-CoA + Palmitoyl-CoA (n-C16:0CoA)  (cytosol)

7. Acetyl-CoA carboxylase, EC 6.4.1.2
   Acetyl-CoA + ATP + Bicarbonate → ADP + H+ + Malonyl-CoA + Phosphate  (cytosol)

8. Malonyl-CoA-ACP transacylase, EC 2.3.1.86
   Acyl carrier protein + Malonyl-CoA ⇌ Coenzyme A + Malonyl-[acyl-carrier protein]  (cytosol)
   Genes: WP_073287627.1 or (WP_073281692.1 and WP_073283567.1) or (WP_073283570.1 and WP_073287627.1)

9. Beta-ketoacyl-ACP synthase, EC 2.3.1.86
   Acetyl-ACP + H+ + Malonyl-[acyl-carrier protein] → Acyl carrier protein + Acetoacetyl-ACP + CO2  (cytosol)
   Genes: WP_073283560.1

10. Acetyl-CoA ACP transacylase, EC 2.3.1.86
   Acyl carrier protein + Acetyl-CoA ⇌ Acetyl-ACP + Coenzyme A  (cytosol)
   Genes: WP_073281692.1 and WP_073283858.1

11. Beta-ketoacyl-ACP synthase (2), EC 2.3.1.180
   Acetyl-CoA + H+ + Malonyl-[acyl-carrier protein] → Acetoacetyl-ACP + CO2 + Coenzyme A  (cytosol)
   Genes: WP_073283858.1

12. 3-hydroxyacyl-CoA dehydrogenase (acetoacetyl-CoA), EC 1.1.1.35
   Acetoacetyl-CoA + H+ + Nicotinamide adenine dinucleotide - reduced ⇌ (S)-3-Hydroxybutanoyl-CoA + Nicotinamide adenine dinucleotide  (cytosol)

13. 3-hydroxyacyl-CoA dehydrogenase (acetoacetyl-CoA), EC 1.1.1.35
   (S)-3-Hydroxybutanoyl-CoA + Nicotinamide adenine dinucleotide → Acetoacetyl-CoA + H+ + Nicotinamide adenine dinucleotide - reduced  (cytosol)
   Genes: WP_073289924.1

14. 3-hydroxyacyl-CoA dehydrogenase (3-oxohexanoyl-CoA), EC 1.1.1.35
   3-Oxohexanoyl-CoA + H+ + Nicotinamide adenine dinucleotide - reduced ⇌ (S)-3-Hydroxyhexanoyl-CoA + Nicotinamide adenine dinucleotide  (cytosol)

15. 3-hydroxyacyl-CoA dehydrogenase (3-oxohexanoyl-CoA), EC 1.1.1.35
   (S)-3-Hydroxyhexanoyl-CoA + Nicotinamide adenine dinucleotide → 3-Oxohexanoyl-CoA + H+ + Nicotinamide adenine dinucleotide - reduced  (cytosol)
   Genes: WP_073289924.1

16. 3-hydroxyacyl-CoA dehydrogenase (3-oxooctanoyl-CoA), EC 1.1.1.35
   3-Oxooctanoyl-CoA + H+ + Nicotinamide adenine dinucleotide - reduced ⇌ (S)-3-Hydroxyoctanoyl-CoA + Nicotinamide adenine dinucleotide  (cytosol)

17. 3-hydroxyacyl-CoA dehydrogenase (3-oxooctanoyl-CoA), EC 1.1.1.35
   (S)-3-Hydroxyoctanoyl-CoA + Nicotinamide adenine dinucleotide → 3-Oxooctanoyl-CoA + H+ + Nicotinamide adenine dinucleotide - reduced  (cytosol)
   Genes: WP_073289924.1

18. 3-hydroxyacyl-CoA dehydrogenase (3-oxodecanoyl-CoA), EC 1.1.1.35
   3-Oxodecanoyl-CoA + H+ + Nicotinamide adenine dinucleotide - reduced ⇌ (S)-3-Hydroxydecanoyl-CoA + Nicotinamide adenine dinucleotide  (cytosol)

19. 3-hydroxyacyl-CoA dehydrogenase (3-oxodecanoyl-CoA), EC 1.1.1.35
   (S)-3-Hydroxydecanoyl-CoA + Nicotinamide adenine dinucleotide → 3-Oxodecanoyl-CoA + H+ + Nicotinamide adenine dinucleotide - reduced  (cytosol)
   Genes: WP_073289924.1

20. 3-hydroxyacyl-CoA dehydrogenase (3-oxododecanoyl-CoA), EC 1.1.1.35
   3-Oxododecanoyl-CoA + H+ + Nicotinamide adenine dinucleotide - reduced ⇌ (S)-3-Hydroxydodecanoyl-CoA + Nicotinamide adenine dinucleotide  (cytosol)

21. 3-hydroxyacyl-CoA dehydrogenase (3-oxododecanoyl-CoA), EC 1.1.1.35
   (S)-3-Hydroxydodecanoyl-CoA + Nicotinamide adenine dinucleotide → 3-Oxododecanoyl-CoA + H+ + Nicotinamide adenine dinucleotide - reduced  (cytosol)
   Genes: WP_073289924.1

22. 3-hydroxyacyl-CoA dehydrogenase (3-oxohexadecanoyl-CoA), EC 1.1.1.35
   3-Oxohexadecanoyl-CoA + H+ + Nicotinamide adenine dinucleotide - reduced ⇌ (S)-3-Hydroxyhexadecanoyl-CoA + Nicotinamide adenine dinucleotide  (cytosol)

23. 3-hydroxyacyl-CoA dehydrogenase (3-oxohexadecanoyl-CoA), EC 1.1.1.35
   (S)-3-Hydroxyhexadecanoyl-CoA + Nicotinamide adenine dinucleotide → 3-Oxohexadecanoyl-CoA + H+ + Nicotinamide adenine dinucleotide - reduced  (cytosol)
   Genes: WP_073289924.1

Genes: WP_073281692.1, WP_073283858.1, WP_073289924.1, WP_073283560.1, WP_073287627.1, WP_073283567.1, WP_073283570.1

Subsystem: Membrane Lipid Metabolism